AGORA2 Lactococcus garvieae 8831: Fructose and mannose metabolism
Organism: Lactococcus garvieae 8831
15 reactions and 27 genes.
Reactions are grouped by the subsystem they have in other AGORA2 strains.

1. ATP:erythritol 4-phosphotransferase
   ATP + Erythritol <-> ADP + D-Erythritol 4-phosphate  (cytoplasm)
   Genes: WP_019292543.1 or WP_019293832.1 or LG8831_RS0106785 or LG8831_RS0104415

2. Fucokinase, EC 2.7.1.52
   ATP + L-fucose -> ADP + L-Fucose 1-phosphate + H+  (cytoplasm)
   Genes: LG8831_RS0102485 or WP_019292080.1 or WP_019294303.1 or LG8831_RS0110125

3. Hexokinase (D-Mannose:ATP), EC 2.7.1.1, 2.7.1.7
   ATP + D-Mannose -> ADP + H+ + D-Mannose 6-phosphate  (cytoplasm)

4. Mannose-6-Phosphate Isomerase, EC 5.3.1.8
   D-Mannose 6-phosphate <-> D-Fructose 6-phosphate  (cytoplasm)
   Genes: LG8831_RS0105665 or WP_019293689.1

5. ADP:D-fructose-6-phosphate 1-phosphotransferase
   ADP + D-Fructose 6-phosphate <-> AMP + D-Fructose 1,6-bisphosphate + H+  (cytoplasm)
   Genes: LG8831_RS0107410 or WP_019293914.1

6. ITP:D-fructose-6-phosphate 1-phosphotransferase
   D-Fructose 6-phosphate + ITP(3-) <-> D-Fructose 1,6-bisphosphate + H+ + IDP(3-)  (cytoplasm)
   Genes: LG8831_RS0107950 or LG8831_RS0108300

7. mannitol-1-phosphate 5-dehydrogenase, EC 1.1.1.17
   D-Mannitol 1-phosphate + NAD+ <-> D-Fructose 6-phosphate + H+ + NADH  (cytoplasm)
   Genes: WP_019293506.1 or LG8831_RS0104150 or WP_019293506.1 or LG8831_RS0104150

8. UTP:D-Fructose-6-Phosphate 1-Phosphotransferase
   D-Fructose 6-phosphate + UTP -> D-Fructose 1,6-bisphosphate + H+ + UDP  (cytoplasm)
   Genes: LG8831_RS0108300 or LG8831_RS0107950

9. salicylaldehyde:NAD+ oxidoreductase
   H2O + NAD+ + Salicylaldehyde <-> 2 H+ + NADH + Salicylic acid, o-Hydroxybenzoic acid  (cytoplasm)
   Genes: LG8831_RS0110265 or WP_019294325.1

10. xylose isomerase, EC 5.3.1.5
   D-glucose <-> D-Fructose  (cytoplasm)
   Genes: I6G86_RS02470 or LG8831_RS0102840

11. Hexokinase (D-Fructose:ATP), EC 2.7.1.1, 2.7.1.4
   ATP + D-Fructose -> ADP + D-Fructose 6-phosphate + H+  (cytoplasm)
   Genes: WP_029345684.1 or LG8831_RS0103025

12. Ketohexokinase, EC 2.7.1.3
   ATP + D-Fructose -> ADP + D-Fructose 1-phosphate + H+  (cytoplasm)
   Genes: LG8831_RS0103325

13. D-Fructose 1-Phosphate D-Glyceraldehyde-3-Phosphate-Lyase, EC 4.1.2.13
   D-Fructose 1-phosphate <-> Dihydroxyacetone phosphate + D-Glyceraldehyde  (cytoplasm)
   Genes: LG8831_RS0110100 or LG8831_RS0108385

14. Triokinase, EC 2.7.1.28
   ATP + D-Glyceraldehyde -> ADP + Glyceraldehyde 3-phosphate + H+  (cytoplasm)
   Genes: LG8831_RS0106225 or WP_019293752.1

15. UTP:D-Tagatose 6-phosphate 1-phosphotransferase
   D-Tagatose 6-phosphate + UTP <-> H+ + D-Tagatose 1,6-biphosphate + UDP  (cytoplasm)
   Genes: LG8831_RS0108300 or LG8831_RS0107950

Genes: LG8831_RS0107410, WP_019293914.1, WP_019292543.1, WP_019293832.1, LG8831_RS0106785, LG8831_RS0104415, LG8831_RS0110100, LG8831_RS0108385, LG8831_RS0102485, WP_019292080.1, WP_019294303.1, LG8831_RS0110125, WP_029345684.1, LG8831_RS0103025, LG8831_RS0107950, LG8831_RS0108300, LG8831_RS0103325, WP_019293506.1, LG8831_RS0104150, LG8831_RS0105665, WP_019293689.1, LG8831_RS0110265, WP_019294325.1, LG8831_RS0106225, WP_019293752.1, I6G86_RS02470, LG8831_RS0102840